Transport, Inner Membrane in an organism or community that the file does not name (part 2 of 2)
Subsystem of P1_A1 (Mvgnu/glyclact), a genome-scale metabolic model of an organism or community that the file does not name. It holds 242 reactions and 113 genes.
The model file names no subsystems; reactions are grouped by the subsystem or pathway that their identifiers have in BiGG, VMH, KEGG or MetaCyc, so a group may be only a fragment of its pathway.

reaction | equation | compartment | EC | gene rule | PMID
NO3abcpp: Nitrate transport via ABC system (periplasm) | ATP [cytosol] + H2O [cytosol] + Nitrate [periplasm] -> ADP [cytosol] + H+ [cytosol] + Nitrate [cytosol] + Phosphate [cytosol] | several | 3.6.3.26 | MBNKMGEK_04237 | -
OROTt2_2pp: Orotate transport via proton symport (2 H) (periplasm) | 2 H+ [periplasm] + Orotate [periplasm] -> 2 H+ [cytosol] + Orotate [cytosol] | several | - | MBNKMGEK_01811 | -
PA120abcpp: Phosphatidate transport via ABC system (n-C12:0, periplasm) | ATP [cytosol] + H2O [cytosol] + 1,2-didodecanoyl-sn-glycerol 3-phosphate [cytosol] -> ADP [cytosol] + H+ [cytosol] + 1,2-didodecanoyl-sn-glycerol 3-phosphate [periplasm] + Phosphate [cytosol] | several | - | MBNKMGEK_01851 or MBNKMGEK_03425 or MBNKMGEK_05535 | -
PA140abcpp: Phosphatidate transport via ABC system (n-C14:0, periplasm) | ATP [cytosol] + H2O [cytosol] + 1,2-ditetradecanoyl-sn-glycerol 3-phosphate [cytosol] -> ADP [cytosol] + H+ [cytosol] + 1,2-ditetradecanoyl-sn-glycerol 3-phosphate [periplasm] + Phosphate [cytosol] | several | - | MBNKMGEK_01851 or MBNKMGEK_03425 or MBNKMGEK_05535 | -
PA141abcpp: Phosphatidate transport via ABC system (n-C14:1, periplasm) | ATP [cytosol] + H2O [cytosol] + 1,2-ditetradec-7-enoyl-sn-glycerol 3-phosphate [cytosol] -> ADP [cytosol] + H+ [cytosol] + 1,2-ditetradec-7-enoyl-sn-glycerol 3-phosphate [periplasm] + Phosphate [cytosol] | several | - | MBNKMGEK_01851 or MBNKMGEK_03425 or MBNKMGEK_05535 | -
PA160abcpp: Phosphatidate transport via ABC system (n-C16:0, periplasm) | ATP [cytosol] + H2O [cytosol] + 1,2-dihexadecanoyl-sn-glycerol 3-phosphate [cytosol] -> ADP [cytosol] + H+ [cytosol] + 1,2-dihexadecanoyl-sn-glycerol 3-phosphate [periplasm] + Phosphate [cytosol] | several | - | MBNKMGEK_01851 or MBNKMGEK_03425 or MBNKMGEK_05535 | -
PA161abcpp: Phosphatidate transport via ABC system (n-C16:1, periplasm) | ATP [cytosol] + H2O [cytosol] + 1,2-dihexadec-9-enoyl-sn-glycerol 3-phosphate [cytosol] -> ADP [cytosol] + H+ [cytosol] + 1,2-dihexadec-9-enoyl-sn-glycerol 3-phosphate [periplasm] + Phosphate [cytosol] | several | - | MBNKMGEK_01851 or MBNKMGEK_03425 or MBNKMGEK_05535 | -
PA180abcpp: Phosphatidate transport via ABC system (n-C18:0, periplasm) | ATP [cytosol] + H2O [cytosol] + 1,2-dioctadecanoyl-sn-glycerol 3-phosphate [cytosol] -> ADP [cytosol] + H+ [cytosol] + 1,2-dioctadecanoyl-sn-glycerol 3-phosphate [periplasm] + Phosphate [cytosol] | several | - | MBNKMGEK_01851 or MBNKMGEK_03425 or MBNKMGEK_05535 | -
PA181abcpp: Phosphatidate transport via ABC system (n-C18:1, periplasm) | ATP [cytosol] + H2O [cytosol] + 1,2-dioctadec-11-enoyl-sn-glycerol 3-phosphate [cytosol] -> ADP [cytosol] + H+ [cytosol] + 1,2-dioctadec-11-enoyl-sn-glycerol 3-phosphate [periplasm] + Phosphate [cytosol] | several | - | MBNKMGEK_01851 or MBNKMGEK_03425 or MBNKMGEK_05535 | -
PE120abcpp: Phosphatidylethanolamine transport via ABC system (n-C12:0, periplasm) | ATP [cytosol] + H2O [cytosol] + Phosphatidylethanolamine (didodecanoyl, n-C12:0) [cytosol] -> ADP [cytosol] + H+ [cytosol] + Phosphatidylethanolamine (didodecanoyl, n-C12:0) [periplasm] + Phosphate [cytosol] | several | - | MBNKMGEK_01851 or MBNKMGEK_03425 or MBNKMGEK_05535 | -
PE140abcpp: Phosphatidylethanolamine transport via ABC system (n-C14:0, periplasm) | ATP [cytosol] + H2O [cytosol] + Phosphatidylethanolamine (ditetradecanoyl, n-C14:0) [cytosol] -> ADP [cytosol] + H+ [cytosol] + Phosphatidylethanolamine (ditetradecanoyl, n-C14:0) [periplasm] + Phosphate [cytosol] | several | - | MBNKMGEK_01851 or MBNKMGEK_03425 or MBNKMGEK_05535 | -
PE141abcpp: Phosphatidylethanolamine transport via ABC system (n-C14:1, periplasm) | ATP [cytosol] + H2O [cytosol] + Phosphatidylethanolamine (ditetradec-7-enoyl, n-C14:1) [cytosol] -> ADP [cytosol] + H+ [cytosol] + Phosphatidylethanolamine (ditetradec-7-enoyl, n-C14:1) [periplasm] + Phosphate [cytosol] | several | - | MBNKMGEK_01851 or MBNKMGEK_03425 or MBNKMGEK_05535 | -
PE160abcpp: Phosphatidylethanolamine transport via ABC system (n-C16:0, periplasm) | ATP [cytosol] + H2O [cytosol] + Phosphatidylethanolamine (dihexadecanoyl, n-C16:0) [cytosol] -> ADP [cytosol] + H+ [cytosol] + Phosphatidylethanolamine (dihexadecanoyl, n-C16:0) [periplasm] + Phosphate [cytosol] | several | - | MBNKMGEK_01851 or MBNKMGEK_03425 or MBNKMGEK_05535 | -
PE161abcpp: Phosphatidylethanolamine transport via ABC system (n-C16:1, periplasm) | ATP [cytosol] + H2O [cytosol] + Phosphatidylethanolamine (dihexadec-9enoyl, n-C16:1) [cytosol] -> ADP [cytosol] + H+ [cytosol] + Phosphatidylethanolamine (dihexadec-9enoyl, n-C16:1) [periplasm] + Phosphate [cytosol] | several | - | MBNKMGEK_01851 or MBNKMGEK_03425 or MBNKMGEK_05535 | -
PE180abcpp: Phosphatidylethanolamine transport via ABC system (n-C18:0, periplasm) | ATP [cytosol] + H2O [cytosol] + Phosphatidylethanolamine (dioctadecanoyl, n-C18:0) [cytosol] -> ADP [cytosol] + H+ [cytosol] + Phosphatidylethanolamine (dioctadecanoyl, n-C18:0) [periplasm] + Phosphate [cytosol] | several | - | MBNKMGEK_01851 or MBNKMGEK_03425 or MBNKMGEK_05535 | -
PE181abcpp: Phosphatidylethanolamine transport via ABC system (n-C18:1, periplasm) | ATP [cytosol] + H2O [cytosol] + Phosphatidylethanolamine (dioctadec-11-enoyl, n-C18:1) [cytosol] -> ADP [cytosol] + H+ [cytosol] + Phosphatidylethanolamine (dioctadec-11-enoyl, n-C18:1) [periplasm] + Phosphate [cytosol] | several | - | MBNKMGEK_01851 or MBNKMGEK_03425 or MBNKMGEK_05535 | -
PEPt6pp: Phosphoenolpyruvate phosphate antiporter periplasm | Phosphoenolpyruvate [periplasm] + Phosphate [cytosol] -> Phosphoenolpyruvate [cytosol] + Phosphate [periplasm] | several | - | MBNKMGEK_01768 | -
ACGAptspp: N-Acetyl-D-glucosamine transport via PEP:Pyr PTS  (periplasm) | N-Acetyl-D-glucosamine [periplasm] + Phosphoenolpyruvate [cytosol] -> N-Acetyl-D-glucosamine 6-phosphate [cytosol] + Pyruvate [cytosol] | several | - | MBNKMGEK_03329 or MBNKMGEK_03399 | -
CELBpts: Cellobiose transport via PEPPyr PTS | Cellobiose [extracellular space] + Phosphoenolpyruvate [cytosol] -> 6-Phospho-beta-D-glucosyl-(1,4)-D-glucose [cytosol] + Pyruvate [cytosol] | several | - | MBNKMGEK_01815 or MBNKMGEK_01879 or (MBNKMGEK_00479 and MBNKMGEK_00480) or (MBNKMGEK_00479 and MBNKMGEK_00480 and MBNKMGEK_01813) or (MBNKMGEK_00479 and MBNKMGEK_00480 and MBNKMGEK_01812 and MBNKMGEK_01813 and MBNKMGEK_01814) | -
GLCptspp: D-glucose transport via PEP:Pyr PTS (periplasm) | D-Glucose [periplasm] + Phosphoenolpyruvate [cytosol] -> D-Glucose 6-phosphate [cytosol] + Pyruvate [cytosol] | several | - | MBNKMGEK_03329 | -
PG120abcpp: Phosphatidylglycerol transport via ABC system (n-C12:0, periplasm) | ATP [cytosol] + H2O [cytosol] + Phosphatidylglycerol (didodecanoyl, n-C12:0) [cytosol] -> ADP [cytosol] + H+ [cytosol] + Phosphatidylglycerol (didodecanoyl, n-C12:0) [periplasm] + Phosphate [cytosol] | several | - | MBNKMGEK_01851 or MBNKMGEK_03425 or MBNKMGEK_05535 | -
PG140abcpp: Phosphatidylglycerol transport via ABC system (n-C14:0, periplasm) | ATP [cytosol] + H2O [cytosol] + Phosphatidylglycerol (ditetradecanoyl, n-C14:0) [cytosol] -> ADP [cytosol] + H+ [cytosol] + Phosphatidylglycerol (ditetradecanoyl, n-C14:0) [periplasm] + Phosphate [cytosol] | several | - | MBNKMGEK_01851 or MBNKMGEK_03425 or MBNKMGEK_05535 | -
PG141abcpp: Phosphatidylglycerol transport via ABC system (n-C14:1, periplasm) | ATP [cytosol] + H2O [cytosol] + Phosphatidylglycerol (ditetradec-7-enoyl, n-C14:1) [cytosol] -> ADP [cytosol] + H+ [cytosol] + Phosphatidylglycerol (ditetradec-7-enoyl, n-C14:1) [periplasm] + Phosphate [cytosol] | several | - | MBNKMGEK_01851 or MBNKMGEK_03425 or MBNKMGEK_05535 | -
PG160abcpp: Phosphatidylglycerol transport via ABC system (n-C16:0, periplasm) | ATP [cytosol] + H2O [cytosol] + Phosphatidylglycerol (dihexadecanoyl, n-C16:0) [cytosol] -> ADP [cytosol] + H+ [cytosol] + Phosphatidylglycerol (dihexadecanoyl, n-C16:0) [periplasm] + Phosphate [cytosol] | several | - | MBNKMGEK_01851 or MBNKMGEK_03425 or MBNKMGEK_05535 | -
PG161abcpp: Phosphatidylglycerol transport via ABC system (n-C16:1, periplasm) | ATP [cytosol] + H2O [cytosol] + Phosphatidylglycerol (dihexadec-9-enoyl, n-C16:1) [cytosol] -> ADP [cytosol] + H+ [cytosol] + Phosphatidylglycerol (dihexadec-9-enoyl, n-C16:1) [periplasm] + Phosphate [cytosol] | several | - | MBNKMGEK_01851 or MBNKMGEK_03425 or MBNKMGEK_05535 | -
PG180abcpp: Phosphatidylglycerol transport via ABC system (n-C18:0, periplasm) | ATP [cytosol] + H2O [cytosol] + Phosphatidylglycerol (dioctadecanoyl, n-C18:0) [cytosol] -> ADP [cytosol] + H+ [cytosol] + Phosphatidylglycerol (dioctadecanoyl, n-C18:0) [periplasm] + Phosphate [cytosol] | several | - | MBNKMGEK_01851 or MBNKMGEK_03425 or MBNKMGEK_05535 | -
PG181abcpp: Phosphatidylglycerol transport via ABC system (n-C18:1, periplasm) | ATP [cytosol] + H2O [cytosol] + Phosphatidylglycerol (dioctadec-11-enoyl, n-C18:1) [cytosol] -> ADP [cytosol] + H+ [cytosol] + Phosphatidylglycerol (dioctadec-11-enoyl, n-C18:1) [periplasm] + Phosphate [cytosol] | several | - | MBNKMGEK_01851 or MBNKMGEK_03425 or MBNKMGEK_05535 | -
PGP120abcpp: Phosphatidylglycerophosphate transport via ABC system (n-C12:0, periplasm) | ATP [cytosol] + H2O [cytosol] + Phosphatidylglycerophosphate (didodecanoyl, n-C12:0) [cytosol] -> ADP [cytosol] + H+ [cytosol] + Phosphatidylglycerophosphate (didodecanoyl, n-C12:0) [periplasm] + Phosphate [cytosol] | several | - | MBNKMGEK_01851 or MBNKMGEK_03425 or MBNKMGEK_05535 | -
PGP140abcpp: Phosphatidylglycerophosphate transport via ABC system (n-C14:0, periplasm) | ATP [cytosol] + H2O [cytosol] + Phosphatidylglycerophosphate (ditetradecanoyl, n-C14:0) [cytosol] -> ADP [cytosol] + H+ [cytosol] + Phosphatidylglycerophosphate (ditetradecanoyl, n-C14:0) [periplasm] + Phosphate [cytosol] | several | - | MBNKMGEK_01851 or MBNKMGEK_03425 or MBNKMGEK_05535 | -
PGP141abcpp: Phosphatidylglycerophosphate transport via ABC system (n-C14:1, periplasm) | ATP [cytosol] + H2O [cytosol] + Phosphatidylglycerophosphate (ditetradec-7-enoyl, n-C14:1) [cytosol] -> ADP [cytosol] + H+ [cytosol] + Phosphatidylglycerophosphate (ditetradec-7-enoyl, n-C14:1) [periplasm] + Phosphate [cytosol] | several | - | MBNKMGEK_01851 or MBNKMGEK_03425 or MBNKMGEK_05535 | -
PGP160abcpp: Phosphatidylglycerophosphate transport via ABC system (n-C16:0, periplasm) | ATP [cytosol] + H2O [cytosol] + Phosphatidylglycerophosphate (dihexadecanoyl, n-C16:0) [cytosol] -> ADP [cytosol] + H+ [cytosol] + Phosphatidylglycerophosphate (dihexadecanoyl, n-C16:0) [periplasm] + Phosphate [cytosol] | several | - | MBNKMGEK_01851 or MBNKMGEK_03425 or MBNKMGEK_05535 | -
PGP161abcpp: Phosphatidylglycerophosphate transport via ABC system (n-C16:1, periplasm) | ATP [cytosol] + H2O [cytosol] + Phosphatidylglycerophosphate (dihexadec-9-enoyl, n-C16:1) [cytosol] -> ADP [cytosol] + H+ [cytosol] + Phosphatidylglycerophosphate (dihexadec-9-enoyl, n-C16:1) [periplasm] + Phosphate [cytosol] | several | - | MBNKMGEK_01851 or MBNKMGEK_03425 or MBNKMGEK_05535 | -
PGP180abcpp: Phosphatidylglycerophosphate transport via ABC system (n-C18:0, periplasm) | ATP [cytosol] + H2O [cytosol] + Phosphatidylglycerophosphate (dioctadecanoyl, n-C18:0) [cytosol] -> ADP [cytosol] + H+ [cytosol] + Phosphatidylglycerophosphate (dioctadecanoyl, n-C18:0) [periplasm] + Phosphate [cytosol] | several | - | MBNKMGEK_01851 or MBNKMGEK_03425 or MBNKMGEK_05535 | -
PGP181abcpp: Phosphatidylglycerophosphate transport via ABC system (n-C18:1, periplasm) | ATP [cytosol] + H2O [cytosol] + Phosphatidylglycerophosphate (dioctadec-11-enoyl, n-C18:1) [cytosol] -> ADP [cytosol] + H+ [cytosol] + Phosphatidylglycerophosphate (dioctadec-11-enoyl, n-C18:1) [periplasm] + Phosphate [cytosol] | several | - | MBNKMGEK_01851 or MBNKMGEK_03425 or MBNKMGEK_05535 | -
PNTOt4pp: Pantothenate sodium symporter (periplasm) | Sodium [periplasm] + (R)-Pantothenate [periplasm] -> Sodium [cytosol] + (R)-Pantothenate [cytosol] | several | - | MBNKMGEK_01567 | -
PPAt2pp: H+/Propionate symporter (periplasm) | H+ [periplasm] + Propionate (n-C3:0) [periplasm] -> H+ [cytosol] + Propionate (n-C3:0) [cytosol] | several | - | - | -
PQQH2tpp: Pyrrolo quinoline quinone transport inner membrane | Reduced pyrroloquinoline-quinone [cytosol] <-> Reduced pyrroloquinoline-quinone [periplasm] | several | - | - | -
PQQtpp: Pyrrolo quinoline quinone transport inner membrane | Pyrroloquinoline-quinone [cytosol] <-> Pyrroloquinoline-quinone [periplasm] | several | - | - | -
PROGLYabcpp: L-Prolinylglycine (Pro-Gly) transport via ABC system (periplasm) | ATP [cytosol] + H2O [cytosol] + L-Prolinylglycine [periplasm] -> ADP [cytosol] + H+ [cytosol] + Phosphate [cytosol] + L-Prolinylglycine [cytosol] | several | - | MBNKMGEK_02153 or (MBNKMGEK_02793 and MBNKMGEK_02794) or (MBNKMGEK_02794 and MBNKMGEK_04090) or (MBNKMGEK_02794 and MBNKMGEK_04090 and MBNKMGEK_05085) | -
PROabcpp: L-proline transport via ABC system (periplasm) | ATP [cytosol] + H2O [cytosol] + L-Proline [periplasm] -> ADP [cytosol] + H+ [cytosol] + Phosphate [cytosol] + L-Proline [cytosol] | several | - | MBNKMGEK_06034 | -
PROt2rpp: L-proline reversible transport via proton symport (periplasm) | H+ [periplasm] + L-Proline [periplasm] -> H+ [cytosol] + L-Proline [cytosol] | several | - | MBNKMGEK_03218 | -
PTRCabcpp: Putrescine transport via ABC system (periplasm) | ATP [cytosol] + H2O [cytosol] + Putrescine [periplasm] -> ADP [cytosol] + H+ [cytosol] + Phosphate [cytosol] + Putrescine [cytosol] | several | 3.6.3.31 | MBNKMGEK_03771 or (MBNKMGEK_03769 and MBNKMGEK_03771) or (MBNKMGEK_03771 and MBNKMGEK_04983) | -
PTRCt2pp: Putrescine transport in via proton symport | H+ [periplasm] + Putrescine [periplasm] -> H+ [cytosol] + Putrescine [cytosol] | several | - | MBNKMGEK_02167 | -
PYRt2rpp: Pyruvate reversible transport via proton symport (periplasm) | H+ [periplasm] + Pyruvate [periplasm] -> H+ [cytosol] + Pyruvate [cytosol] | several | - | - | -
RIBabcpp: D-ribose transport via ABC system (periplasm) | ATP [cytosol] + H2O [cytosol] + D-Ribose [periplasm] -> ADP [cytosol] + H+ [cytosol] + Phosphate [cytosol] + D-Ribose [cytosol] | several | 3.6.3.17 | MBNKMGEK_00750 or MBNKMGEK_03187 or (MBNKMGEK_00749 and MBNKMGEK_03187) | -
SALCHS4abcpp: Salmochelin S4 transport via ABC system periplasm | ATP [cytosol] + H2O [cytosol] + Salmochelin-S4 [cytosol] -> ADP [cytosol] + H+ [cytosol] + Phosphate [cytosol] + Salmochelin-S4 [periplasm] | several | - | - | -
SALCHSXtpp: Salmochelin SX facilitated transport periplasm | Salmochelin-SX [periplasm] <-> Salmochelin-SX [cytosol] | several | - | - | -
SO3abcpp: Sulfite transport via ABC system (periplasm) | ATP [cytosol] + H2O [cytosol] + Sulfite [periplasm] -> ADP [cytosol] + H+ [cytosol] + Phosphate [cytosol] + Sulfite [cytosol] | several | - | (MBNKMGEK_01132 and MBNKMGEK_02991 and MBNKMGEK_02992) or (MBNKMGEK_01132 and MBNKMGEK_02990 and MBNKMGEK_02991 and MBNKMGEK_02992) or (MBNKMGEK_02990 and MBNKMGEK_02991 and MBNKMGEK_02992 and MBNKMGEK_02993) | -
SULFACabcpp: Sulfoacetate transport via ABC system (periplasm) | ATP [cytosol] + H2O [cytosol] + Sulfoacetate [periplasm] -> ADP [cytosol] + H+ [cytosol] + Phosphate [cytosol] + Sulfoacetate [cytosol] | several | - | MBNKMGEK_01853 or MBNKMGEK_04237 | -
TAURabcpp: Taurine transport via ABC system (periplasm) | ATP [cytosol] + H2O [cytosol] + Taurine [periplasm] -> ADP [cytosol] + H+ [cytosol] + Phosphate [cytosol] + Taurine [cytosol] | several | 3.6.3.36 | MBNKMGEK_04237 | -
TCYNTtpp: Thiocyanate transport via diffusion  periplasm to periplasm | Thiocyanate [periplasm] <-> Thiocyanate [cytosol] | several | - | none (spontaneous) | -
THMDt2pp: Thymidine transport in via proton symport (periplasm) | H+ [periplasm] + Thymidine [periplasm] -> H+ [cytosol] + Thymidine [cytosol] | several | - | MBNKMGEK_01947 | -
TNTtpp: Trinitrotoluene transport via diffusion  periplasm to cytosol  irreversible | 2 4 6 Trinitrotoluene [periplasm] -> 2 4 6 Trinitrotoluene [cytosol] | several | - | - | -
TTRCYCt2pp: Tetracycline transport | H+ [periplasm] + Tetracycline [periplasm] -> H+ [cytosol] + Tetracycline [cytosol] | several | - | - | -
UREAtpp: Urea transport via facilitate diffusion (periplasm) | Urea [periplasm] <-> Urea [cytosol] | several | - | - | -
URIt2pp: Uridine transport in via proton symport (periplasm) | H+ [periplasm] + Uridine [periplasm] -> H+ [cytosol] + Uridine [cytosol] | several | - | MBNKMGEK_01947 | -
VANKpp: Vanillateproton symport transport | H+ [periplasm] + Vanillate [periplasm] -> H+ [cytosol] + Vanillate [cytosol] | several | - | - | -
XTSNt2rpp: Xanthosine transport via proton symport (periplasm) | H+ [periplasm] + Xanthosine [periplasm] -> H+ [cytosol] + Xanthosine [cytosol] | several | - | - | -
ZN2t4pp: Zinc transport out via antiport (periplasm) | H+ [periplasm] + Potassium [periplasm] + Zinc [cytosol] -> H+ [cytosol] + Potassium [cytosol] + Zinc [periplasm] | several | - | MBNKMGEK_03243 or MBNKMGEK_04005 or (MBNKMGEK_00106 and MBNKMGEK_03243) or (MBNKMGEK_00106 and MBNKMGEK_04005) | -
AI2abcpp: Autoinducer-2 ABC transporter | ATP [cytosol] + H2O [cytosol] + (2R,4S)-2-methyl-2,3,3,4-tetrahydroxytetrahydrofuran [periplasm] -> ADP [cytosol] + H+ [cytosol] + (2R,4S)-2-methyl-2,3,3,4-tetrahydroxytetrahydrofuran [cytosol] + Phosphate [cytosol] | several | - | MBNKMGEK_02593 and MBNKMGEK_02594 and MBNKMGEK_02595 and MBNKMGEK_02596 | -
AI2tpp: Quorum signal AI-2 exporter | (2R,4S)-2-methyl-2,3,3,4-tetrahydroxytetrahydrofuran [cytosol] -> (2R,4S)-2-methyl-2,3,3,4-tetrahydroxytetrahydrofuran [periplasm] | several | - | MBNKMGEK_02127 | -
ALAabcpp: L-alanine transport via ABC system (periplasm) | L-Alanine [periplasm] + ATP [cytosol] + H2O [cytosol] -> ADP [cytosol] + L-Alanine [cytosol] + H+ [cytosol] + Phosphate [cytosol] | several | - | MBNKMGEK_00963 or (MBNKMGEK_00961 and MBNKMGEK_00963) | -
ALAtpp: L-alanine export via facilited diffusion | L-Alanine [cytosol] -> L-Alanine [periplasm] | several | - | - | -
ALAt2pp: L-alanine transport in via proton symport (periplasm) | L-Alanine [periplasm] + H+ [periplasm] -> L-Alanine [cytosol] + H+ [cytosol] | several | - | MBNKMGEK_01669 | -
ARBabcpp: L-arabinose transport via ABC system (periplasm) | L-Arabinose [periplasm] + ATP [cytosol] + H2O [cytosol] -> ADP [cytosol] + L-Arabinose [cytosol] + H+ [cytosol] + Phosphate [cytosol] | several | 3.6.3.17 | - | -
ARBt3ipp: L-arabinose transport via proton antiport (periplasm) | L-Arabinose [cytosol] + H+ [periplasm] -> L-Arabinose [periplasm] + H+ [cytosol] | several | - | MBNKMGEK_01939 or MBNKMGEK_01989 or MBNKMGEK_04460 | -
ASO4rt2rpp: Arsenate reversible transport via symport (periplasm) | Arsenate [periplasm] + H+ [periplasm] -> Arsenate [cytosol] + H+ [cytosol] | several | - | - | -
ASO4t4pp: Arsenate transporter via sodium antiport (periplasm) | Arsenate [cytosol] + Sodium [periplasm] -> Arsenate [periplasm] + Sodium [cytosol] | several | - | MBNKMGEK_00982 | -
CHLabcpp: Choline transport via ABC system (periplasm) | ATP [cytosol] + Choline [periplasm] + H2O [cytosol] -> ADP [cytosol] + Choline [cytosol] + H+ [cytosol] + Phosphate [cytosol] | several | - | MBNKMGEK_03624 | -
CHLt3pp: Choline transport via proton antiport (periplasm) | Choline [cytosol] + H+ [periplasm] -> Choline [periplasm] + H+ [cytosol] | several | - | MBNKMGEK_03272 | -
CHOLt4ipp: Choline  sodium cotransport | Choline [periplasm] + Sodium [periplasm] -> Choline [cytosol] + Sodium [cytosol] | several | - | MBNKMGEK_03441 | -
CITt3pp: Citrate transport out via proton antiport (periplasm) | Citrate [cytosol] + H+ [periplasm] -> Citrate [periplasm] + H+ [cytosol] | several | - | - | -
CITt4pp_1: Citrate transport via sodium symport  periplasm | Citrate [periplasm] + Sodium [periplasm] -> Citrate [cytosol] + Sodium [cytosol] | several | - | MBNKMGEK_02820 | -
CRO4abcpp: Chromate transport via ABC system (periplasm) | ATP [cytosol] + Chromate [periplasm] + H2O [cytosol] -> ADP [cytosol] + Chromate [cytosol] + H+ [cytosol] + Phosphate [cytosol] | several | - | (MBNKMGEK_01132 and MBNKMGEK_02991 and MBNKMGEK_02992) or (MBNKMGEK_01132 and MBNKMGEK_02990 and MBNKMGEK_02991 and MBNKMGEK_02992) or (MBNKMGEK_02990 and MBNKMGEK_02991 and MBNKMGEK_02992 and MBNKMGEK_02993) | -
CRO4t3pp: Chromate transport out via proton antiport (cytoplasm to periplasm) | Chromate [cytosol] + H+ [periplasm] -> Chromate [periplasm] + H+ [cytosol] | several | - | MBNKMGEK_01820 | -
CYSabc2pp: L-cysteine export via ABC system (cytoplasm to periplasm) | ATP [cytosol] + L-Cysteine [cytosol] + H2O [cytosol] -> ADP [cytosol] + L-Cysteine [periplasm] + H+ [cytosol] + Phosphate [cytosol] | several | 3.6.3.21 | MBNKMGEK_04807 or MBNKMGEK_05991 | -
CYSabcpp: L-cysteine uptake via ABC system (periplasm) | ATP [cytosol] + L-Cysteine [periplasm] + H2O [cytosol] -> ADP [cytosol] + L-Cysteine [cytosol] + H+ [cytosol] + Phosphate [cytosol] | several | 3.6.3.21 | MBNKMGEK_03317 or (MBNKMGEK_03316 and MBNKMGEK_03317 and MBNKMGEK_03318) | -
CYStpp: L-cysteine export via facilitated transport | L-Cysteine [cytosol] -> L-Cysteine [periplasm] | several | - | MBNKMGEK_00976 or MBNKMGEK_02513 or MBNKMGEK_06116 or MBNKMGEK_06126 | -
DARBabcpp: D-arabinose transport via ABC system (periplasm) | D Arabinose [periplasm] + ATP [cytosol] + H2O [cytosol] -> ADP [cytosol] + D Arabinose [cytosol] + H+ [cytosol] + Phosphate [cytosol] | several | - | - | -
DARBt3ipp: D-arabinose transport via proton antiport (periplasm) | D Arabinose [cytosol] + H+ [periplasm] -> D Arabinose [periplasm] + H+ [cytosol] | several | - | MBNKMGEK_01939 or MBNKMGEK_04460 | -
FE2Gabcpp: Iron (II) transport via ABC system (GTP) (periplasm) | Fe2+ [periplasm] + GTP [cytosol] + H2O [cytosol] -> Fe2+ [cytosol] + GDP [cytosol] + H+ [cytosol] + Phosphate [cytosol] | several | - | MBNKMGEK_00218 or MBNKMGEK_01318 | -
FE2t4pp: Iron(II) transport out via antiport (periplasm) | Fe2+ [cytosol] + H+ [periplasm] + Potassium [periplasm] -> Fe2+ [periplasm] + H+ [cytosol] + Potassium [cytosol] | several | - | MBNKMGEK_03243 or MBNKMGEK_04005 or (MBNKMGEK_00106 and MBNKMGEK_03243) or (MBNKMGEK_00106 and MBNKMGEK_04005) | -
GLYBabcpp: Glycine betaine transport via ABC system (periplasm) | ATP [cytosol] + Glycine betaine [periplasm] + H2O [cytosol] -> ADP [cytosol] + Glycine betaine [cytosol] + H+ [cytosol] + Phosphate [cytosol] | several | - | MBNKMGEK_03624 | -
GLYBt3pp: Glycine betaine transport via proton antiport (periplasm) | Glycine betaine [cytosol] + H+ [periplasm] -> Glycine betaine [periplasm] + H+ [cytosol] | several | - | MBNKMGEK_03272 | -
GLYBti4pp: Betaine transport  sodium symport | Glycine betaine [periplasm] + Sodium [periplasm] -> Glycine betaine [cytosol] + Sodium [cytosol] | several | - | MBNKMGEK_03441 | -
GLYt2pp: Glycine transport in via proton symport (periplasm) | Glycine [periplasm] + H+ [periplasm] -> Glycine [cytosol] + H+ [cytosol] | several | - | MBNKMGEK_01669 | -
GLYtpp: Glycine transport via facillitated diffusion | Glycine [cytosol] <-> Glycine [periplasm] | several | - | - | -
GTHRDabc2pp: Glutathione export via ABC system (cytoplasm to periplasm) | ATP [cytosol] + Reduced glutathione [cytosol] + H2O [cytosol] -> ADP [cytosol] + Reduced glutathione [periplasm] + H+ [cytosol] + Phosphate [cytosol] | several | - | MBNKMGEK_01429 or MBNKMGEK_04807 or MBNKMGEK_05991 | -
GTHRDabcpp: Reduced glutathione via ABC system (periplasm) | ATP [cytosol] + Reduced glutathione [periplasm] + H2O [cytosol] -> ADP [cytosol] + Reduced glutathione [cytosol] + H+ [cytosol] + Phosphate [cytosol] | several | - | (MBNKMGEK_02793 and MBNKMGEK_02794) or (MBNKMGEK_02694 and MBNKMGEK_02793 and MBNKMGEK_02794) or (MBNKMGEK_02793 and MBNKMGEK_02794 and MBNKMGEK_05087) | -
ILEabcpp: L-isoleucine transport via ABC system (periplasm) | ATP [cytosol] + H2O [cytosol] + L-Isoleucine [periplasm] -> ADP [cytosol] + H+ [cytosol] + L-Isoleucine [cytosol] + Phosphate [cytosol] | several | - | MBNKMGEK_00963 or (MBNKMGEK_00961 and MBNKMGEK_00963) or (MBNKMGEK_00963 and MBNKMGEK_00964) | -
ILEt3pp: L-isoleucine transport out via proton antiport (periplasm) | H+ [periplasm] + L-Isoleucine [cytosol] -> H+ [cytosol] + L-Isoleucine [periplasm] | several | - | - | -
LEUabcpp: L-leucine transport via ABC system (periplasm) | ATP [cytosol] + H2O [cytosol] + L-Leucine [periplasm] -> ADP [cytosol] + H+ [cytosol] + L-Leucine [cytosol] + Phosphate [cytosol] | several | - | MBNKMGEK_00963 or (MBNKMGEK_00961 and MBNKMGEK_00963) or (MBNKMGEK_00963 and MBNKMGEK_00964) | -
LEUt3pp: L-leucine transport out via proton antiport (periplasm) | H+ [periplasm] + L-Leucine [cytosol] -> H+ [cytosol] + L-Leucine [periplasm] | several | - | MBNKMGEK_02870 | -
LYSabcpp: L-lysine transport via ABC system (periplasm) | ATP [cytosol] + H2O [cytosol] + L-Lysine [periplasm] -> ADP [cytosol] + H+ [cytosol] + L-Lysine [cytosol] + Phosphate [cytosol] | several | 3.6.3.21 | MBNKMGEK_03316 or MBNKMGEK_03317 | -
LYSt3pp: L-lysine transport out via proton antiport (cytoplasm to periplasm) | H+ [periplasm] + L-Lysine [cytosol] -> H+ [cytosol] + L-Lysine [periplasm] | several | - | MBNKMGEK_05614 | -
LYSt2pp: L-lysine transport in via proton symport (periplasm) | H+ [periplasm] + L-Lysine [periplasm] -> H+ [cytosol] + L-Lysine [cytosol] | several | - | MBNKMGEK_02500 | -
MELIBt2pp: Melibiose transport in via symport (periplasm) | H+ [periplasm] + Melibiose [periplasm] -> H+ [cytosol] + Melibiose [cytosol] | several | - | - | -
MELIBt3ipp: Melibiose transport in via antiport (periplasm) | H+ [periplasm] + Melibiose [cytosol] -> H+ [cytosol] + Melibiose [periplasm] | several | - | MBNKMGEK_01939 or MBNKMGEK_01989 or MBNKMGEK_04460 | -
METabcpp: L-methionine transport via ABC system (periplasm) | ATP [cytosol] + H2O [cytosol] + L-Methionine [periplasm] -> ADP [cytosol] + H+ [cytosol] + L-Methionine [cytosol] + Phosphate [cytosol] | several | - | MBNKMGEK_01847 or MBNKMGEK_03256 or (MBNKMGEK_03256 and MBNKMGEK_05035) or (MBNKMGEK_03256 and MBNKMGEK_05033 and MBNKMGEK_05035) | -
METt3pp: L-methionine tranport out via proton antiport (periplasm) | H+ [periplasm] + L-Methionine [cytosol] -> H+ [cytosol] + L-Methionine [periplasm] | several | - | MBNKMGEK_02870 | -
SERt2rpp: L-serine reversible transport via proton symport (periplasm) | H+ [periplasm] + L-Serine [periplasm] -> H+ [cytosol] + L-Serine [cytosol] | several | - | MBNKMGEK_01716 or MBNKMGEK_04826 or MBNKMGEK_04956 | -
SERtpp: L-serine export via facilitated transport | L-Serine [cytosol] -> L-Serine [periplasm] | several | - | MBNKMGEK_00976 | -
SPMDabcpp: Spermidine transport via ABC system (periplasm) | ATP [cytosol] + H2O [cytosol] + Spermidine [periplasm] -> ADP [cytosol] + H+ [cytosol] + Phosphate [cytosol] + Spermidine [cytosol] | several | 3.6.3.31 | MBNKMGEK_03769 and MBNKMGEK_03771 | -
SPMDt3pp: Spermidine transport out via proton antiport (periplasm) | H+ [periplasm] + Spermidine [cytosol] -> H+ [cytosol] + Spermidine [periplasm] | several | - | MBNKMGEK_00297 | -
THRabcpp: L-threonine transport via ABC system (periplasm) | ATP [cytosol] + H2O [cytosol] + L-Threonine [periplasm] -> ADP [cytosol] + H+ [cytosol] + Phosphate [cytosol] + L-Threonine [cytosol] | several | - | MBNKMGEK_00963 or (MBNKMGEK_00961 and MBNKMGEK_00963) | -
THRt2pp: L-threonine efflux transport via proton antiport (periplasm) | H+ [periplasm] + L-Threonine [cytosol] -> H+ [cytosol] + L-Threonine [periplasm] | several | - | - | -
THRt2rpp: L-threonine reversible transport via proton symport (periplasm) | H+ [periplasm] + L-Threonine [periplasm] -> H+ [cytosol] + L-Threonine [cytosol] | several | - | MBNKMGEK_04826 | -
VALabcpp: L-valine transport via ABC system (periplasm) | ATP [cytosol] + H2O [cytosol] + L-Valine [periplasm] -> ADP [cytosol] + H+ [cytosol] + Phosphate [cytosol] + L-Valine [cytosol] | several | - | MBNKMGEK_00963 or (MBNKMGEK_00961 and MBNKMGEK_00963) or (MBNKMGEK_00963 and MBNKMGEK_00964) | -
VALt3pp: L-valine transport out via proton antiport (periplasm) | H+ [periplasm] + L-Valine [cytosol] -> H+ [cytosol] + L-Valine [periplasm] | several | - | MBNKMGEK_01142 | -
VALt2rpp: L-valine reversible transport via proton symport (periplasm) | H+ [periplasm] + L-Valine [periplasm] -> H+ [cytosol] + L-Valine [cytosol] | several | - | MBNKMGEK_01142 | -